ah1.chip7.200301_constrained (YahyaFarooqi/AntiGEM): Exchange and demand reactions
Organism: Bacillus subtilis subsp. subtilis str. 168
17 reactions.

Boundary reactions, extracellular space, leaves the system: Acetate; CO2; Succinate; Glycolate; H2O; Ammonium.
Boundary reactions, extracellular space, enters the system: Iron (Fe3+); D-Glucose; L-Glutamate; Calcium; Sulfate; L-Tryptophan; Potassium; Magnesium; O2; Phosphate.
Boundary reactions, extracellular space, closed by default: Citrate.